Tyrosine metabolism in Streptococcus intermedius B196
Subsystem of EMBL GEMs Streptococcus intermedius B196, a genome-scale metabolic model of Streptococcus intermedius B196. It holds 4 reactions.
The model file names no subsystems; reactions are grouped by the subsystem or pathway that their identifiers have in BiGG, VMH, KEGG or MetaCyc, so a group may be only a fragment of its pathway.

reaction | equation | compartment | EC | gene rule | PMID
34HPPOR: 4 Hydroxyphenylpyruvateoxygen oxidoreductase | 3-(4-Hydroxyphenyl)pyruvate + O2 => CO2 + Homogentisate | cytosol | 1.13.11.27 | - | -
HGNTOR: Homogentisateoxygen 1 2 oxidoreductase  decyclizing | O2 + Homogentisate => H+ + 4 Maleylacetoacetate | cytosol | 1.13.11.5 | - | -
MACACI: Maleylacetoacetate isomerase | 4 Maleylacetoacetate => 4 Fumarylacetoacetate | cytosol | 5.2.1.2 | - | -
FUMAC: Fumarylacetoacetase | H2O + 4 Fumarylacetoacetate => Acetoacetate + Fumarate + H+ | cytosol | 3.7.1.2 | - | -